Cardiolipin Biosynthesis CL(20:3(11Z,14Z,17Z)/18:4(6Z,9Z,12Z,15Z)/20:2(11Z,14Z)/20:5(5Z,8Z,11Z,14Z,17Z)) (SMP0326401)

Organism: Mus musculus
Category: Metabolite Pathway / Metabolic

Reactions among these elements
1. Dihydroxyacetone phosphate + NADH => Glycerol 3-phosphate + NAD; catalysed by Glycerol-3-phosphate dehydrogenase [NAD(+)], cytoplasmic (Gpd1)

Proteins
Glycerol-3-phosphate dehydrogenase [NAD(+)], cytoplasmic (Gpd1, P13707); Glycerol-3-phosphate dehydrogenase [NAD(+)], cytoplasmic (Gpd1, Q5DTS5); 1-Acyl-sn-glycerol-3-phosphate acyltransferase epsilon (Agpat5, Q9D1E8); 1-acyl-sn-glycerol-3-phosphate acyltransferase epsilon (Agpat5, Q8CGN6); Phosphatidate cytidylyltransferase 2 (Cds2, Q99L43); Phosphatidate cytidylyltransferase 2 (Cds2, Q6NSU1); CDP-diacylglycerol--glycerol-3-phosphate 3-phosphatidyltransferase, mitochondrial (Pgs1, Q8BHF7); CDP-diacylglycerol--glycerol-3-phosphate 3-phosphatidyltransferase, mitochondrial (Pgs1, Q8R4R7); Phosphatidylglycerophosphatase and protein-tyrosine phosphatase 1 (Ptpmt1, Q66GT5); Phosphatidylglycerophosphatase and protein-tyrosine phosphatase 1 (Ptpmt1, Q9D622); Glycerol-3-phosphate acyltransferase; Cardiolipin synthase

Genes in the diagram
Gpam, Crls1

Metabolites
Coenzyme A; Cytidine monophosphate; Cytidine triphosphate; Dihydroxyacetone phosphate; Eicosatrienoyl-CoA; Glycerol 3-phosphate; Hydrogen Ion; NAD; NADH; PG(16:0/16:0); Phosphate; Pyrophosphate; Stearidonoyl-CoA; Water

Description
Cardiolipin (CL) is an important component of the inner mitochondrial membrane where it constitutes about 20% of the total lipid composition. It is essential for the optimal function of numerous enzymes that are involved in mitochondrial energy metabolism (Wikipedia). Cardiolipin biosynthesis occurs mainly in the mitochondria, but there also exists an alternative synthesis route for CDP-diacylglycerol that takes place in the endoplasmic reticulum. This second route may supplement this pathway. All membrane-localized enzymes are coloured dark green in the image. First, dihydroxyacetone phosphate (or glycerone phosphate) from glycolysis is used by the cytosolic enzyme glycerol-3-phosphate dehydrogenase [NAD(+)] to synthesize sn-glycerol 3-phosphate. Second, the mitochondrial outer membrane enzyme glycerol-3-phosphate acyltransferase esterifies an acyl-group to the sn-1 position of sn-glycerol 3-phosphate to form 1-acyl-sn-glycerol 3-phosphate (lysophosphatidic acid or LPA). Third, the enzyme 1-acyl-sn-glycerol-3-phosphate acyltransferase converts LPA into phosphatidic acid (PA or 1,2-diacyl-sn-glycerol 3-phosphate) by esterifying an acyl-group to the sn-2 position of the glycerol backbone. PA is then transferred to the inner mitochondrial membrane to continue cardiolipin synthesis. Fourth, magnesium-dependent phosphatidate cytidylyltransferase catalyzes the conversion of PA into CDP-diacylglycerol. Fifth, CDP-diacylglycerol--glycerol-3-phosphate 3-phosphatidyltransferase synthesizes phosphatidylglycerophosphate (PGP). Sixth, phosphatidylglycerophosphatase and protein-tyrosine phosphatase dephosphorylates PGP to form phosphatidylglycerol (PG). Last, cardiolipin synthase catalyzes the synthesis of cardiolipin by transferring a phosphatidyl group from a second CDP-diacylglycerol to PG. It requires a divalent metal cation cofactor.

References
PMID 3027100, PMID 3755721, PMID 3015943, PMID 1721057, PMID 16682971, PMID 16141072